A KEGG organism pathway
Organism: Buchnera aphidicola APS (Acyrthosiphon pisum) (Prokaryotes > Bacteria > Enterobacteria > Buchnera)
Derived from the reference map by orthology, which does not show that the pathway is active here.

[Reaction sequence 1 (genes listed for only part of it)]
1) L-Arginine => Agmatine. Reaction R00566. No gene is listed for this step.
2) Agmatine => Putrescine. Reaction R01157. No gene is listed for this step.
3) New starting compound: S-Adenosyl-L-methionine => S-Adenosylmethioninamine. S-Adenosyl-L-methionine + H+ <=> S-Adenosylmethioninamine + CO2 (R00178, EC 4.1.1.50). Catalysed by S-adenosylmethionine decarboxylase: speD (BU208).
4) S-Adenosylmethioninamine + Putrescine => Spermidine. S-Adenosylmethioninamine + Putrescine <=> 5'-Methylthioadenosine + Spermidine (R01920, EC 2.5.1.16). Catalysed by spermidine synthase: speE (BU209).

Name of this pathway: Arginine and proline metabolism - Buchnera aphidicola APS (Acyrthosiphon pisum)
KEGG pathway buc00330
Class: Metabolism > Amino acid metabolism
